AGORA2 Lactobacillus ruminis ATCC 25644: Citric acid cycle
Organism: Lactobacillus ruminis ATCC 25644
8 reactions and 6 genes.
Reactions are grouped by the subsystem they have in other AGORA2 strains.

- Citrate <-> cis-Aconitate + Water in the cytoplasm. aconitase (half-reaction A, Citrate hydro-lyase) (EC 4.2.1.3), encoded by 525362.3.peg.1681.
- cis-Aconitate + Water <-> Isocitrate in the cytoplasm. aconitase (half-reaction B, Isocitrate hydro-lyase) (EC 4.2.1.3), encoded by 525362.3.peg.1681.
- Isocitrate + Nicotinamide adenine dinucleotide phosphate -> 2-Oxoglutarate + Carbon dioxide + Nicotinamide adenine dinucleotide phosphate - reduced in the cytoplasm. Isocitrate Dehydrogenase (NADP) (EC 1.1.1.42), encoded by 525362.3.1684_7.peg.
- Fumarate + Ubiquinol-8 -> Ubiquinone-8 + Succinate in the cytoplasm. fumarate reductase (EC 1.3.99.1), no gene assigned.
- Fumarate + Water <-> L-malate in the cytoplasm. Fumarase (EC 4.2.1.2), encoded by 525362.3.517_36.peg.
- Citrate + Coenzyme A + proton <-> Acetyl-CoA + Water + Oxaloacetate in the cytoplasm. Oxaloacetate synthase, reversible (EC 2.3.3.1, 2.3.3.3, 4.1.3.7), encoded by 525362.3.1682.peg.
- ATP + Oxaloacetate -> ADP + Carbon dioxide + Phosphoenolpyruvate in the cytoplasm. phosphoenolpyruvate carboxykinase (EC 4.1.1.49), encoded by 525362.3.1276_20.peg.
- ATP + Bicarbonate + Pyruvate -> ADP + proton + Oxaloacetate + hydrogenphosphate in the cytoplasm. pyruvate carboxylase (EC 6.4.1.1), encoded by 525362.3.peg.1453.